AGORA2 Streptococcus mutans TCI 145: Aminosugar metabolism
Organism: Streptococcus mutans TCI 145
14 reactions and 21 genes.

1. N-Acetylglucosamine Kinase (ACGAMK), EC 2.7.1.59
   N-acetyl-D-glucosamine + ATP => N-acetyl-D-glucosamine 6-phosphate(2-) + ADP + H+  (cytosol)

2. Phosphoacetylglucosamine Mutase (ACGAMPM), EC 5.4.2.3
   N-acetyl-D-glucosamine 6-phosphate(2-) <=> N-Acetyl-D-glucosamine 1-phosphate  (cytosol)
   Genes: K7A_RS0105525 or WP_002263210.1

3. UDP-N-Acetylglucosamine Diphosphorylase (UAGDP), EC 2.7.7.23
   N-Acetyl-D-glucosamine 1-phosphate + H+ + UTP => Diphosphate + UDP-N-acetyl-alpha-D-glucosamine(2-)  (cytosol)
   Genes: (K7A_RS0107235 and K7A_RS0107235) or (K7A_RS0106820 or I6L88_RS02030)

4. UDP-N-acetylglucosamine 2-epimerase (UAG2E), EC 5.1.3.14
   UDP-N-acetyl-alpha-D-glucosamine(2-) <=> UDP-N-acetyl-D-mannosamine  (cytosol)
   Genes: K7A_RS0106360 or WP_019321964.1

5. beta-1,4-N-acetylmannosaminyltransferase (UACMAMAT), EC 2.4.1.187
   UDP-N-acetyl-D-mannosamine + Undecaprenyl diphospho N-acetyl-glucosamine <=> N-Acetyl-beta-D-mannosaminyl-1,4-N-acetyl-D- glucosaminyldiphosphoundecaprenol + H+ + UDP  (cytosol)

6. UDP-N-acetyl-D-glucosamine 2-epimerase (Hydrolysis) (UAG2EMA), EC 3.2.1.183, 5.1.3.14, 5.1.3.7
   H2O + UDP-N-acetyl-alpha-D-glucosamine(2-) <=> N-acetyl-D-mannosamine + H+ + UDP  (cytosol)
   Genes: K7A_RS0106360 or WP_019321964.1

7. N-acetylneuraminate synthase (ACNAMS), EC 2.5.1.56, 4.1.3.19
   N-acetyl-D-mannosamine + H2O + Phosphoenolpyruvate => N-acetylneuraminate + phosphate  (cytosol)
   Genes: WP_024784900.1

8. UDP-N-Acetylglucosamine 4-Epimerase (UAG4E), EC 5.1.3.7
   UDP-N-acetyl-alpha-D-glucosamine(2-) <=> UDP-N-acetyl-D-galactosamine(2-)  (cytosol)
   Genes: K7A_RS0103970 or WP_002262881.1 or K7A_RS0109125

9. UDP-N-acetylglucosamine 1-carboxyvinyltransferase (EC 2.5.1.7) (UAGCVT_r)
   Phosphoenolpyruvate + UDP-N-acetyl-alpha-D-glucosamine(2-) <=> phosphate + UDP-N-acetyl-3-O-(1-carboxyvinyl)-D-glucosamine  (cytosol)
   Genes: K7A_RS0106755 or K7A_RS0106970 or WP_002273074.1 or WP_002266964.1

10. N-Acetylglucosamine-6-Phosphate Deacetylase (AGDC), EC 3.5.1.25
   N-acetyl-D-glucosamine 6-phosphate(2-) + H2O => Acetate + D-Glucosamine 6-phosphate  (cytosol)
   Genes: K7A_RS0101945 or WP_019312492.1

11. Glucosamine-6-Phosphate Deaminase (G6PDA), EC 3.5.99.6
   D-Glucosamine 6-phosphate + H2O => D-Fructose 6-phosphate + Ammonium  (cytosol)
   Genes: K7A_RS0102850 or nagB

12. Glutamine-Fructose-6-Phosphate Transaminase (GF6PTA), EC 2.6.1.16
   D-Fructose 6-phosphate + L-glutamine => D-Glucosamine 6-phosphate + L-glutamate  (cytosol)
   Genes: K7A_RS0105315 or K7A_RS0108075

13. N-Acetylneuraminate 9-Phosphate Pyruvate-Lyase (Pyruvate-Phosphorylating) (ACNAM9PL), EC 2.5.1.57
   N-acetyl-D-mannosamine 6-phosphate(2-) + H2O + Phosphoenolpyruvate => N-Acetylneuraminate 9-phosphate + phosphate  (cytosol)
   Genes: WP_024784900.1

14. UDPglucosamine 4-epimerase (G4E)
   UDP-glucosamine <=> UDP-galactosamine  (cytosol)
   Genes: K7A_RS0103970 or WP_002262881.1 or K7A_RS0109125

Genes: K7A_RS0105525, WP_002263210.1, WP_024784900.1, K7A_RS0101945, WP_019312492.1, K7A_RS0103970, WP_002262881.1, K7A_RS0109125, K7A_RS0102850, nagB, K7A_RS0105315, K7A_RS0108075, K7A_RS0106360, WP_019321964.1, K7A_RS0106755, K7A_RS0106970, WP_002273074.1, WP_002266964.1, K7A_RS0107235, K7A_RS0106820, I6L88_RS02030